Benzoate degradation - Streptococcus agalactiae 138spar
KEGG pathway sagc00362
Organism: Streptococcus agalactiae 138spar (Prokaryotes > Bacteria > Bacilli > Streptococcus)
The steps and any description are KEGG's general ones. This genome's genes are matched to them by orthology.
Class: Metabolism > Xenobiotics biodegradation and metabolism

## Reactions
- Catechol => 2-Hydroxymuconate semialdehyde. Catechol + Oxygen <=> 2-Hydroxymuconate semialdehyde (R00816, EC 1.13.11.2). Catalysed by catechol 2,3-dioxygenase: DN94_08950.
- 2-Hydroxymuconate <=> gamma-Oxalocrotonate (R03966, EC 5.3.2.6). Catalysed by 4-oxalocrotonate tautomerase: DN94_04940.
- 2-Carboxy-2,5-dihydro-5-oxofuran-2-acetate <=> 2-Oxo-2,3-dihydrofuran-5-acetate. 2-Carboxy-2,5-dihydro-5-oxofuran-2-acetate <=> 2-Oxo-2,3-dihydrofuran-5-acetate + CO2 (R03470, EC 4.1.1.44). Catalysed by 4-carboxymuconolactone decarboxylase: DN94_02330.
- (S)-3-Hydroxybutanoyl-CoA => Acetoacetyl-CoA. (S)-3-Hydroxybutanoyl-CoA + NADP+ <=> Acetoacetyl-CoA + NADPH + H+ (R01976, EC 1.1.1.157). Catalysed by 3-hydroxybutyryl-CoA dehydrogenase: DN94_07475.
- Acetoacetyl-CoA => Acetyl-CoA. 2 Acetyl-CoA <=> CoA + Acetoacetyl-CoA (R00238, EC 2.3.1.9). Catalysed by acetyl-CoA C-acetyltransferase: DN94_02625.
- 3-Sulfocatechol => 2-Hydroxymuconate. 3-Sulfocatechol + Oxygen + H2O <=> 2-Hydroxymuconate + Sulfite (R07795, EC 1.13.11.2). Catalysed by catechol 2,3-dioxygenase: DN94_08950.
